Nitrogen metabolism in an organism or community that the file does not name
Subsystem of Psychrobacter_sp_A36_bc80_testmultiplegenomes (TheMEMOLab/SalmonMicrobialGenomeAtlas_SMGA), a genome-scale metabolic model of an organism or community that the file does not name. It holds 4 reactions and 5 genes.
The model file names no subsystems; reactions are grouped by the subsystem or pathway that their identifiers have in BiGG, VMH, KEGG or MetaCyc, so a group may be only a fragment of its pathway.

reaction | equation | compartment | EC | gene rule | PMID
carbonate hydro lyase carbon dioxide forming | H+ + Bicarbonate <=> H2O + CO2 | cytosol | 4.2.1.1 | Psychrobacter_sp._A36_bc80__testmultiplegenomes.RAST.CDS.258 | -
NIRBD RXNc | 5 H+ + 3 NADH + Nitrite => 2 H2O + Ammonium + 3 NAD+ | cytosol | 1.6.6.-, 1.7.1.15, 1.7.1.4 | (Psychrobacter_sp._A36_bc80__testmultiplegenomes.RAST.CDS.2501 or Psychrobacter_sp._A36_bc80__testmultiplegenomes.RAST.CDS.2500) and (Psychrobacter_sp._A36_bc80__testmultiplegenomes.RAST.CDS.2496 or Psychrobacter_sp._A36_bc80__testmultiplegenomes.RAST.CDS.2499) | -
Nitrite reductase NADPH | 5 H+ + 3 NADPH + Nitrite => 2 H2O + Ammonium + 3 NADP+ | cytosol | 1.7.1.4 | (Psychrobacter_sp._A36_bc80__testmultiplegenomes.RAST.CDS.2499 or Psychrobacter_sp._A36_bc80__testmultiplegenomes.RAST.CDS.2496) or (Psychrobacter_sp._A36_bc80__testmultiplegenomes.RAST.CDS.2501 or Psychrobacter_sp._A36_bc80__testmultiplegenomes.RAST.CDS.2500) | -
carbamate hydro lyase | 2 H+ + cbmt => CO2 + Ammonium | cytosol | 3.5.1.110, 4.2.1.104 | unknown gene | -

Genes: Psychrobacter_sp._A36_bc80__testmultiplegenomes.RAST.CDS.258, Psychrobacter_sp._A36_bc80__testmultiplegenomes.RAST.CDS.2501, Psychrobacter_sp._A36_bc80__testmultiplegenomes.RAST.CDS.2500, Psychrobacter_sp._A36_bc80__testmultiplegenomes.RAST.CDS.2496, Psychrobacter_sp._A36_bc80__testmultiplegenomes.RAST.CDS.2499